Nucleotides in an organism or community that the file does not name
Subsystem of SRR9206203.asm1 (Gibbons-Lab/2021_microbiome_course_data), a genome-scale metabolic model of an organism or community that the file does not name. It holds 7 reactions and 7 genes.
The model file names no subsystems; reactions are grouped by the subsystem or pathway that their identifiers have in BiGG, VMH, KEGG or MetaCyc, so a group may be only a fragment of its pathway.

- DAMP + DATP <=> 2 DADP in the cytosol. Adenylate kinase (d form), encoded by k141_491_74. MetaNetX MNXR95454.
- H2O + 3'-Phosphoadenylyl sulfate => Adenosine 5'-phosphosulfate + Phosphate in the cytosol. 3'-Phospho-5'-adenylyl sulfate 3'-phosphohydrolase (EC 3.1.3.7), encoded by k141_471_13. KEGG R00508; MetaNetX MNXR96322.
- CMP + CTP <=> 2 CDP in the cytosol. Adenylate kinase, encoded by k141_491_74. MetaNetX MNXR96876.
- CTP + DCMP <=> CDP + DCDP in the cytosol. Adenylate kinase, encoded by k141_491_74. MetaNetX MNXR97054.
- DUDP + H2O => DUMP + H+ + Phosphate in the cytosol. Nucleoside-diphosphatase (dUDP) (EC 3.6.1.23), encoded by k141_299_10. MetaNetX MNXR101932.
- ATP + DIDP; 2'-deoxyinosine-5'-diphosphate(3-) <=> ADP + DITP(4-) in the cytosol. Nucleoside-diphosphate kinase (ATP dIDP) (EC 2.7.4.6), encoded by k141_248_91 or k141_491_74. Rhea 30939, 30940; KEGG R03530; MetaNetX MNXR101934.
- ATP + H+ + Sulfate => Adenosine 5'-phosphosulfate + Diphosphate in the cytosol. Sulfate adenylyltransferase (EC 2.7.7.4), encoded by k141_471_15 or (k141_471_16 and k141_471_17). Rhea 18133, 18134; KEGG R00529; MetaNetX MNXR104240.

Genes: k141_491_74, k141_471_13, k141_299_10, k141_248_91, k141_471_15, k141_471_16, k141_471_17